One subsystem of Path2Models BMID000000141001, a genome-scale metabolic model of Maribacter sp. (strain HTCC2170 / KCCM 42371): 17 reactions and 18 genes.
The model assigns no subsystems; reactions are grouped by the KEGG pathway of their KEGG reaction, so a group may be only a fragment of its pathway. Arrows are two-way because the pipeline did not curate directions.

1. 4-(2-carboxyphenyl)-4-oxobutanoyl-CoA dehydratase (cyclizing), EC 4.1.3.36
   H2O + 1,4-dihydroxy-2-naphthoyl-CoA(4-) <=> H(+) + 4-(2'-carboxyphenyl)-4-oxobutyryl-CoA  (intracellular)
   Genes: FB2170_11391 or MetaCyc_GH3X_2528_MONOMER
   KEGG R07263

2. O-Succinylbenzoate:CoA ligase (AMP-forming), EC 6.2.1.26
   diphosphate(3-) + AMP + 4-(2'-carboxyphenyl)-4-oxobutyryl-CoA <=> CoA + 2-succinatobenzoate + ATP  (intracellular)
   Genes: FB2170_12841 or MetaCyc_GH3X_2804_MONOMER
   KEGG R04030

3. (1R,6R)-6-hydroxy-2-succinylcyclohexa-2,4-diene-1-carboxylate hydrolyase (2-succinylbenzoate-forming), EC 4.2.1.113
   2-succinatobenzoate + H2O <=> (1R,6R)-2-(3-carboxylatopropanoyl)-6-hydroxycyclohexa-2,4-diene-1-carboxylate  (intracellular)
   Genes: MetaCyc_GH3X_2817_MONOMER
   KEGG R04031

4. 2-succinyl-6-hydroxy-2,4-cyclohexadiene-1-carboxylate synthase, EC 4.2.99.20
   (1R,6R)-2-(3-carboxylatopropanoyl)-6-hydroxycyclohexa-2,4-diene-1-carboxylate + pyruvate <=> 2-succinyl-5-enolpyruvyl-6-hydroxy-3-cyclohexene-1-carboxylate  (intracellular)
   Genes: MetaCyc_GH3X_2817_MONOMER
   KEGG R08166

5. 2-succinyl-5-enolpyruvyl-6-hydroxy-3-cyclohexene-1-carboxylate synthase, EC 2.2.1.9
   H(+) + 2-oxoglutarate + isochorismate(2-) <=> CO(2) + 2-succinyl-5-enolpyruvyl-6-hydroxy-3-cyclohexene-1-carboxylate  (intracellular)
   Genes: FB2170_12906 or MetaCyc_GH3X_2817_MONOMER
   KEGG R08165

6. 4-Hydroxyphenylpyruvate:oxygen oxidoreductase (hydroxylating,decarboxylating), EC 1.13.11.27
   CO(2) + homogentisate <=> 3-(4-hydroxyphenyl)pyruvate + dioxygen  (intracellular)
   Genes: FB2170_07140 or MetaCyc_GH3X_1693_MONOMER
   KEGG R02521

7. L-tyrosine:2-oxoglutarate aminotransferase, EC 2.6.1.1, 2.6.1.5, 2.6.1.57, 2.6.1.9
   2-oxoglutarate + L-tyrosine zwitterion <=> 3-(4-hydroxyphenyl)pyruvate + L-glutamate  (intracellular)
   Genes: FB2170_16476 or FB2170_16756 or FB2170_10926 or FB2170_12386
   KEGG R00734

8. all-trans-polyprenyl diphosphate:1,4-dihydroxy-2-naphthoate polyprenyltransferase, EC 2.5.1.74
   1,4-dihydroxy-2-naphthoate + all-trans-Octaprenyl diphosphate <=> diphosphate(3-) + CO(2) + 2-Demethylmenaquinone  (intracellular)
   Genes: FB2170_12886
   KEGG R05617

9. S-adenosyl-L-methione:demethylmenaquinone methyltransferase, EC 2.1.1.163
   H(+) + S-adenosyl-L-homocysteine + Menaquinone <=> S-adenosyl-L-methionine + 2-Demethylmenaquinone  (intracellular)
   Genes: FB2170_16771
   KEGG R04993

10. R06859, EC 2.1.1.163
   H(+) + Phylloquinone + S-adenosyl-L-homocysteine <=> S-adenosyl-L-methionine + demethylphylloquinone  (intracellular)
   Genes: FB2170_16771
   KEGG R06859

11. R06858, EC 2.5.1.-
   1,4-dihydroxy-2-naphthoate + Phytyl diphosphate <=> diphosphate(3-) + CO(2) + demethylphylloquinone  (intracellular)
   Genes: FB2170_12886
   KEGG R06858

12. Polyisopentenylpyrolinate:4-hydroxybenzoate nonaprenyltransferase, EC 2.5.1.-, 2.5.1.39
   H(+) + diphosphate(3-) + 4-Hydroxy-3-polyprenylbenzoate <=> 4-hydroxybenzoate + all-trans-Polyprenyl diphosphate  (intracellular)
   Genes: FB2170_08224
   KEGG R05000

13. all-trans-octaprenyl-diphosphate:4-hydroxybenzoate 3-octaprenyltransferase, EC 2.5.1.-, 2.5.1.39
   4-hydroxybenzoate + all-trans-Octaprenyl diphosphate <=> diphosphate(3-) + 4-hydroxy-3-octaprenylbenzoate  (intracellular)
   Genes: FB2170_08224
   KEGG R05615

14. R08774, EC 2.1.1.201
   S-adenosyl-L-homocysteine + 2-Polyprenyl-3-methyl-6-methoxy-1,4-benzoquinone <=> S-adenosyl-L-methionine + 2-Polyprenyl-6-methoxy-1,4-benzoquinone  (intracellular)
   Genes: FB2170_16771
   KEGG R08774

15. methyltransferase, EC 2.1.1.163, 2.1.1.201
   H(+) + S-adenosyl-L-homocysteine + 2-Octaprenyl-3-methyl-6-methoxy-1,4-benzoquinone <=> S-adenosyl-L-methionine + 6-methoxy-2-octaprenyl-1,4-benzoquinone  (intracellular)
   Genes: FB2170_16771
   KEGG R04990

16. chorismate hydroxymutase, EC 5.4.4.2, 5.4.99.6
   chorismate(2-) <=> isochorismate(2-)  (intracellular)
   Genes: FB2170_12911 or MetaCyc_GH3X_2818_MONOMER
   KEGG R01717

17. 1,4-dihydroxy-2-naphthoyl-CoA hydrolase, EC 3.1.2.28
   H2O + 1,4-dihydroxy-2-naphthoyl-CoA(4-) <=> H(+) + CoA + 1,4-dihydroxy-2-naphthoate  (intracellular)
   Genes: MetaCyc_GH3X_2929_MONOMER
   KEGG R07262

Genes: FB2170_11391, MetaCyc_GH3X_2528_MONOMER, FB2170_12841, MetaCyc_GH3X_2804_MONOMER, FB2170_12906, MetaCyc_GH3X_2817_MONOMER, FB2170_12911, MetaCyc_GH3X_2818_MONOMER, FB2170_07140, MetaCyc_GH3X_1693_MONOMER, FB2170_08224, FB2170_16771, FB2170_12886, FB2170_16476, FB2170_16756, FB2170_10926, FB2170_12386, MetaCyc_GH3X_2929_MONOMER

Subsystem: Ubiquinone and other terpenoid-quinone biosynthesis